One subsystem of Rpom_0 (C-CoMP-STC/rpom-fba), a genome-scale metabolic model of an organism or community that the file does not name: 3 reactions and 4 genes.
The model file names no subsystems; reactions are grouped by the subsystem or pathway that their identifiers have in BiGG, VMH, KEGG or MetaCyc, so a group may be only a fragment of its pathway.

1. R09800, EC 3.5.4.44
   ectoine + H2O → (2S)-2-acetamido-4-aminobutanoate  (cytosol)
   Genes: x(197)

2. N2-acetyl-L-2,4-diaminobutanoate amidohydrolase, EC 3.5.1.125
   (2S)-2-acetamido-4-aminobutanoate + H2O → acetate + L-2,4-diaminobutanoate  (cytosol)
   Genes: x(632)

3. L-Aspartate-4-semialdehyde:NAD+ oxidoreductase, EC 1.2.1.-
   L-aspartate 4-semialdehyde + NAD+ + H2O → L-aspartate + NADH + 2 H+  (cytosol)
   Genes: x(86)

Subsystem: ectoine degradation